One subsystem of . (ModelSEED/MicrobiomeNotebooks), a genome-scale metabolic model of Veillonella dispar ATCC 17748: 102 reactions and 99 genes.
The model file names no subsystems; reactions are grouped by the subsystem or pathway that their identifiers have in BiGG, VMH, KEGG or MetaCyc, so a group may be only a fragment of its pathway.

- H+ [extracellular] + Fumarate [extracellular] ⇌ H+ [cytosol] + Fumarate [cytosol]. Transport of dicarboxylates, extracellular (EC 2.A.56.-.-), encoded by NBPJEL_01100.
- H+ [extracellular] + Nitrite [extracellular] ⇌ H+ [cytosol] + Nitrite [cytosol]. nitrite transport in via proton symport, reversible, encoded by NBPJEL_01020 or NBPJEL_01020.
- H2O [cytosol] + ATP [cytosol] + L-methionine R-oxide [extracellular] → ADP [cytosol] + Phosphate [cytosol] + H+ [cytosol] + L-methionine R-oxide [cytosol]. L-methionine R-oxide transport via ABC system, encoded by (NBPJEL_01215 or NBPJEL_01935 or NBPJEL_08725 or NBPJEL_08980) and (NBPJEL_01210 or NBPJEL_02020).
- H2O [cytosol] + ATP [cytosol] + Pb [cytosol] → ADP [cytosol] + Phosphate [cytosol] + H+ [cytosol] + Pb [extracellular]. Lead (Pb+2) ABC transporter, encoded by NBPJEL_06440 or NBPJEL_09150 or NBPJEL_09630.
- PPi [cytosol] + H+ [cytosol] → PPi [extracellular] + H+ [extracellular]. phosphate ABC transporter permease protein, encoded by NBPJEL_02320.
- H+ [extracellular] + Putrescine [extracellular] → H+ [cytosol] + Putrescine [cytosol]. Transport of putrescine, extracellular, encoded by NBPJEL_08425.
- Ornithine [cytosol] + Putrescine [extracellular] ⇌ Ornithine [extracellular] + Putrescine [cytosol]. putrescine/ornithine antiporter (periplasm), encoded by NBPJEL_08425.
- Phosphoenolpyruvate [cytosol] + Salicin [extracellular] ⇌ Pyruvate [cytosol] + Salicin-6P [cytosol]. salicin transport via PEP:Pyr PTS, encoded by NBPJEL_08465.
- Phosphoenolpyruvate [cytosol] + GLUM [extracellular] ⇌ Pyruvate [cytosol] + D-Glucosamine phosphate [cytosol]. D-glucosamine transport via PEP:Pyr PTS, encoded by NBPJEL_08465.
- Phosphoenolpyruvate [cytosol] + D-Fructose [extracellular] ⇌ Pyruvate [cytosol] + D-fructose-1-phosphate [cytosol]. D-fructose transport via PEP:Pyr PTS, encoded by NBPJEL_08485 and NBPJEL_08465 and NBPJEL_08485 and NBPJEL_08485.
- Phosphoenolpyruvate [cytosol] + D-Mannitol [extracellular] ⇌ Pyruvate [cytosol] + D-mannitol-1-phosphate [cytosol]. mannitol transport via PEP:Pyr PTS, encoded by NBPJEL_08465.
- Phosphoenolpyruvate [cytosol] + Maltose [extracellular] ⇌ Pyruvate [cytosol] + maltose-6-phosphate [cytosol]. maltose transport via PEP:Pyr PTS, encoded by NBPJEL_08465.
- Phosphoenolpyruvate [cytosol] + Sucrose [extracellular] ⇌ Pyruvate [cytosol] + 6-Phosphosucrose [cytosol]. sucrose transport via PEP:Pyr PTS, encoded by NBPJEL_08465.
- Phosphoenolpyruvate [cytosol] + Dulcose [extracellular] ⇌ Pyruvate [cytosol] + Galactitol 1-phosphate [cytosol]. Galactitol transport via PEP:Pyr PTS, encoded by NBPJEL_08465.
- Phosphoenolpyruvate [cytosol] + N-Acetyl-D-glucosamine [extracellular] ⇌ Pyruvate [cytosol] + N-Acetyl-D-glucosamine 6-phosphate [cytosol]. N-Acetyl-D-glucosamine transport via PEP:Pyr PTS, encoded by NBPJEL_08465.
- Phosphoenolpyruvate [cytosol] + Ursin [extracellular] ⇌ Pyruvate [cytosol] + Arbutin-6P [cytosol]. arbutin transport via PEP:Pyr PTS, encoded by NBPJEL_08465.
- Phosphoenolpyruvate [cytosol] + D-Mannose [extracellular] ⇌ Pyruvate [cytosol] + D-mannose-6-phosphate [cytosol]. D-mannose transport via PEP:Pyr PTS, encoded by NBPJEL_08465.
- Phosphoenolpyruvate [cytosol] + TRHL [extracellular] ⇌ Pyruvate [cytosol] + Trehalose 6-phosphate [cytosol]. trehalose transport via PEP:Pyr PTS, encoded by NBPJEL_08465.
- Pyruvate [extracellular] + H+ [extracellular] ⇌ Pyruvate [cytosol] + H+ [cytosol]. pyruvate reversible transport via proton symport, no gene assigned.
- L-Proline [extracellular] + Na+ [extracellular] ⇌ L-Proline [cytosol] + Na+ [cytosol]. Na+/Proline-L symporter, encoded by NBPJEL_07410.
- H2O [cytosol] + ATP [cytosol] + Cd2+ [cytosol] → ADP [cytosol] + Phosphate [cytosol] + H+ [cytosol] + Cd2+ [extracellular]. Cadmium-translocating P-type ATPase (EC 3.6.3.3, 3.6.3.46, 3.A.3.-.-), encoded by NBPJEL_06440 or NBPJEL_09150 or NBPJEL_09630.
- L-Glutamate [extracellular] + Na+ [extracellular] ⇌ L-Glutamate [cytosol] + Na+ [cytosol]. Na+/glutamate symport, encoded by NBPJEL_06480 or NBPJEL_08745.
- L-Glutamate [extracellular] + H+ [extracellular] ⇌ L-Glutamate [cytosol] + H+ [cytosol]. GLUt2, encoded by NBPJEL_08745.
- H+ [extracellular] + Glycerol-3-phosphate [extracellular] ⇌ H+ [cytosol] + Glycerol-3-phosphate [cytosol]. glycerol-3-phosphate transport in via proton symport, encoded by NBPJEL_09635.
- H2O [cytosol] + ATP [cytosol] + L-Leucine [extracellular] → ADP [cytosol] + Phosphate [cytosol] + H+ [cytosol] + L-Leucine [cytosol]. nonpolar-amino-acid-transporting ATPase (EC 3.6.3.22), encoded by NBPJEL_06290 and NBPJEL_06285 and NBPJEL_06275 and NBPJEL_06280 and NBPJEL_06295.
- H2O [cytosol] + ATP [cytosol] + Cys-Gly [extracellular] → ADP [cytosol] + Phosphate [cytosol] + H+ [cytosol] + Cys-Gly [cytosol]. oligopeptide-transporting ATPase (EC 3.6.3.23, 3.A.1.5.-), encoded by (NBPJEL_00340 or NBPJEL_08415) and (NBPJEL_00335 or NBPJEL_08420).
- H+ [extracellular] + K+ [extracellular] ⇌ H+ [cytosol] + K+ [cytosol]. potassium irreversible transport via proton symporter (EC 2.A.37.-.-), encoded by NBPJEL_05575 or NBPJEL_05580.
- H2O [cytosol] + ATP [cytosol] + Phosphate [extracellular] → ADP [cytosol] + 2 Phosphate [cytosol] + H+ [cytosol]. phosphate-transporting ATPase (EC 3.6.3.27, 3.A.1.7.-, 7.3.2.1), encoded by NBPJEL_00350 or NBPJEL_00355 or NBPJEL_00570 or NBPJEL_00575 or NBPJEL_01220 or NBPJEL_01225 or NBPJEL_01465 or NBPJEL_02335 or NBPJEL_05190 or NBPJEL_05195 or NBPJEL_05830 or NBPJEL_06275 or NBPJEL_06280 or NBPJEL_06930 or NBPJEL_07005 or NBPJEL_07200 or NBPJEL_07640 or NBPJEL_08400 or NBPJEL_08405 or NBPJEL_09210.
- H2O [cytosol] + ATP [cytosol] + L-Methionine [extracellular] → ADP [cytosol] + Phosphate [cytosol] + L-Methionine [cytosol] + H+ [cytosol]. nonpolar-amino-acid-transporting ATPase (EC 3.6.3.22), encoded by (NBPJEL_01205 or NBPJEL_02015) and (NBPJEL_01215 or NBPJEL_01935 or NBPJEL_08725 or NBPJEL_08980) and (NBPJEL_01210 or NBPJEL_02020).
- H2O [cytosol] + ATP [cytosol] + Zn2+ [extracellular] → ADP [cytosol] + Phosphate [cytosol] + Zn2+ [cytosol] + H+ [cytosol]. zinc transport via ABC system (EC 3.A.1.15.-, 7.2.2.s), encoded by NBPJEL_01110 and NBPJEL_01120 and NBPJEL_01115.
- H2O [cytosol] + ATP [cytosol] + D-Methionine [extracellular] → ADP [cytosol] + Phosphate [cytosol] + H+ [cytosol] + D-Methionine [cytosol]. D-methionine transport via ABC system (EC 7.4.2.j), encoded by (NBPJEL_01215 or NBPJEL_01935 or NBPJEL_08725 or NBPJEL_08980) and (NBPJEL_01210 or NBPJEL_02020).
- L-Alanine [extracellular] + H+ [extracellular] ⇌ L-Alanine [cytosol] + H+ [cytosol]. L-alanine transport in via proton symport, encoded by NBPJEL_08300.
- L-Alanine [extracellular] + Na+ [extracellular] ⇌ L-Alanine [cytosol] + Na+ [cytosol]. Alanine-Sodium symporter, encoded by NBPJEL_08300.
- H2O [cytosol] + ATP [cytosol] + Gly-Cys [extracellular] → ADP [cytosol] + Phosphate [cytosol] + H+ [cytosol] + Gly-Cys [cytosol]. Gly-Cys ABC transporters (EC 3.A.1.5.-), encoded by (NBPJEL_07195 or NBPJEL_08400) and NBPJEL_07200.
- H+ [extracellular] + XAN [extracellular] ⇌ H+ [cytosol] + XAN [cytosol]. Xanthine ion-coupled transport (EC 2.A.40.-.-), encoded by NBPJEL_03020.
- H+ [extracellular] + D-Alanine [extracellular] ⇌ H+ [cytosol] + D-Alanine [cytosol]. D-alanine transport via proton symport (EC 2.A.3.1.-), encoded by NBPJEL_08300.
- L-Malate [extracellular] + Na+ [extracellular] ⇌ L-Malate [cytosol] + Na+ [cytosol]. Na+/malate symporter, encoded by NBPJEL_01230 or NBPJEL_05915 or NBPJEL_07670.
- H+ [extracellular] + L-Malate [extracellular] ⇌ H+ [cytosol] + L-Malate [cytosol]. Maltose permease MAL31 (EC 2.A.56.-.-), encoded by NBPJEL_01230 or NBPJEL_05915 or NBPJEL_07670 or NBPJEL_01100.
- Phosphate [cytosol] + H+ [cytosol] → Phosphate [extracellular] + H+ [extracellular]. Inorganic phosphate transporter (EC 2.A.20.-.-), encoded by NBPJEL_02320.
- H+ [cytosol] + Na+ [extracellular] ⇌ H+ [extracellular] + Na+ [cytosol]. Proton sodium antiport, encoded by NBPJEL_06595 or NBPJEL_06600 or NBPJEL_06595 or NBPJEL_06600 or NBPJEL_08475.
- Mn2+ [extracellular] + H+ [extracellular] → Mn2+ [cytosol] + H+ [cytosol]. manganese transport in via proton symport (EC 2.A.55.-.-), encoded by NBPJEL_00705.
- H2O [cytosol] + ATP [cytosol] + L-Methionine S-oxide [extracellular] → ADP [cytosol] + Phosphate [cytosol] + H+ [cytosol] + L-Methionine S-oxide [cytosol]. L-methionine S-oxide transport via ABC system, encoded by (NBPJEL_01215 or NBPJEL_01935 or NBPJEL_08725 or NBPJEL_08980) and (NBPJEL_01210 or NBPJEL_02020).
- 2-Oxoglutarate [extracellular] + H+ [extracellular] ⇌ 2-Oxoglutarate [cytosol] + H+ [cytosol]. Transport of a-ketoglutarate, extracellular (EC 2.A.1.6.-), encoded by NBPJEL_01230 or NBPJEL_05915 or NBPJEL_07670.
- D-Glucose [extracellular] + Phosphoenolpyruvate [cytosol] → Pyruvate [cytosol] + D-glucose-6-phosphate [cytosol]. D-glucose transport via PEP:Pyr PTS, encoded by NBPJEL_08465 and NBPJEL_08460.
- H+ [extracellular] + Nitrate [extracellular] → H+ [cytosol] + Nitrate [cytosol]. nitrate transport in via proton symport, encoded by NBPJEL_01020 or NBPJEL_01020.
- 3 H+ [extracellular] + Nitrate [cytosol] + Cytochrome c2+ [cytosol] → H2O [cytosol] + Nitrite [cytosol] + Cytochrome c3+ [cytosol]. Nitrate reductase cytochrome-c type (2 protons translocated), encoded by NBPJEL_01035 and NBPJEL_01045 and NBPJEL_01030 and NBPJEL_01040.
- H+ [extracellular] + Nitrate [cytosol] + Menaquinol 8 [cytosol] → H2O [cytosol] + Nitrite [cytosol] + Menaquinone 8 [cytosol]. Nitrate reductase (Menaquinol-8) (periplasm), encoded by NBPJEL_01035 and NBPJEL_01045 and NBPJEL_01030 and NBPJEL_01040.
- H+ [extracellular] + Nitrate [cytosol] + Ubiquinol-8 [cytosol] → H2O [cytosol] + Nitrite [cytosol] + Ubiquinone-8 [cytosol]. Nitrate reductase (Ubiquinol-8) (periplasm) (EC 1.7.99.4), encoded by NBPJEL_01035 and NBPJEL_01045 and NBPJEL_01030 and NBPJEL_01040.
- H2O [cytosol] + ATP [cytosol] + D-Ribose [extracellular] → ADP [cytosol] + Phosphate [cytosol] + H+ [cytosol] + D-Ribose [cytosol]. monosaccharide-transporting ATPase (EC 3.6.3.17), encoded by NBPJEL_00525 and NBPJEL_00520 and NBPJEL_00530 and NBPJEL_00535.
- Mg [cytosol] ⇌ Mg [extracellular]. magnesium transport in/out via permease (no H+) (EC 1.A.35.-.-), encoded by NBPJEL_09145 or NBPJEL_09145.
- Sulfate [extracellular] + H+ [extracellular] ⇌ Sulfate [cytosol] + H+ [cytosol]. sulfate transport in via proton symport (EC 2.A.53.-.-), encoded by NBPJEL_05435.
- H2O [cytosol] + ATP [cytosol] + L-Isoleucine [extracellular] → ADP [cytosol] + Phosphate [cytosol] + H+ [cytosol] + L-Isoleucine [cytosol]. nonpolar-amino-acid-transporting ATPase (EC 3.6.3.22), encoded by NBPJEL_06290 and NBPJEL_06285 and NBPJEL_06275 and NBPJEL_06280 and NBPJEL_06295.
- H2O [cytosol] + ATP [cytosol] + BIOT [extracellular] → ADP [cytosol] + Phosphate [cytosol] + H+ [cytosol] + BIOT [cytosol]. Biotin ABC transporter, encoded by NBPJEL_01270 or NBPJEL_06365.
- H2O [cytosol] + ATP [cytosol] + Mn2+ [extracellular] → ADP [cytosol] + Phosphate [cytosol] + Mn2+ [cytosol] + H+ [cytosol]. ABC-type manganese permease complex (EC 3.6.3.35, 3.A.1.15.-, 7.2.2.c), encoded by NBPJEL_00925 and NBPJEL_00920 and NBPJEL_00930 and NBPJEL_00915.
- H2O [cytosol] + ATP [cytosol] + Vitamin B12 [extracellular] → ADP [cytosol] + Phosphate [cytosol] + H+ [cytosol] + Vitamin B12 [cytosol]. Vitamin ABC transport, encoded by NBPJEL_03735 and NBPJEL_03725.
- H+ [extracellular] + Uracil [extracellular] ⇌ H+ [cytosol] + Uracil [cytosol]. Uracil permease (EC 2.A.40.-.-), encoded by NBPJEL_01610 or NBPJEL_02645 or NBPJEL_03020 or NBPJEL_01610.
- H2O [cytosol] + ATP [cytosol] + L-Glutamine [extracellular] → ADP [cytosol] + Phosphate [cytosol] + L-Glutamine [cytosol] + H+ [cytosol]. ATP phosphohydrolase (polar-amino-acid-importing) (EC 3.6.3.21, 7.4.2.1), encoded by NBPJEL_05700 and (NBPJEL_00860 or NBPJEL_01665 or NBPJEL_05705).
- H2O [cytosol] + ATP [cytosol] + L-Valine [extracellular] → ADP [cytosol] + Phosphate [cytosol] + H+ [cytosol] + L-Valine [cytosol]. nonpolar-amino-acid-transporting ATPase (EC 3.6.3.22), encoded by NBPJEL_06290 and NBPJEL_06285 and NBPJEL_06275 and NBPJEL_06280 and NBPJEL_06295.
- H+ [cytosol] + Nitrite [extracellular] + Cytochrome c2+ [cytosol] → H2O [cytosol] + NO [extracellular] + Cytochrome c3+ [cytosol]. Nitrite reductase cytochrome-c type, encoded by NBPJEL_09885.
- NO [cytosol] ⇌ NO [extracellular]. nitric oxide transport via diffusion (extracellular to periplasm), no gene assigned.
- H2O [cytosol] + ATP [cytosol] + Calomide [extracellular] → ADP [cytosol] + Phosphate [cytosol] + H+ [cytosol] + Calomide [cytosol]. Adenosylcobalamin transport via ABC system (periplasm) (EC 3.6.3.33), encoded by NBPJEL_03735 and NBPJEL_03725.
- H2O [cytosol] + ATP [cytosol] + Ala-Ala [extracellular] → ADP [cytosol] + Phosphate [cytosol] + H+ [cytosol] + Ala-Ala [cytosol]. D-alanyl-D-alanine (DalaDala) transport via ABC system (periplasm) (EC 3.6.3.23), encoded by (NBPJEL_00340 or NBPJEL_08415) and (NBPJEL_00335 or NBPJEL_08420).
- H2O [cytosol] + ATP [cytosol] + Cbl [extracellular] → ADP [cytosol] + Phosphate [cytosol] + H+ [cytosol] + Cbl [cytosol]. Cob(1)alamin transport via ABC system (periplasm) (EC 3.6.3.33), encoded by NBPJEL_03735 and NBPJEL_03725.
- 2 H+ [cytosol] + H2 [cytosol] + Ubiquinone-8 [cytosol] → 2 H+ [extracellular] + Ubiquinol-8 [cytosol]. hydrogenase (ubiquinone-8: 2 protons) (periplasm) (EC 1.18.99.1), encoded by NBPJEL_03420 and NBPJEL_07250 and NBPJEL_03425.
- Co2+ [cytosol] ⇌ Co2+ [extracellular]. cobalt (Co+2) transport via diffusion (extracellular to periplasm), encoded by NBPJEL_09145.
- L-Lysine [extracellular] + H+ [extracellular] ⇌ L-Lysine [cytosol] + H+ [cytosol]. L-lysine transport in via proton symport (periplasm), encoded by NBPJEL_00045.
- H2O [cytosol] + ATP [cytosol] + Hg2+ [cytosol] → ADP [cytosol] + Phosphate [cytosol] + H+ [cytosol] + Hg2+ [extracellular]. Mercury (Hg+2) ABC transporter (periplasm), encoded by NBPJEL_06440 or NBPJEL_09150 or NBPJEL_09630.
- Propionate [extracellular] + Na+ [extracellular] ⇌ Propionate [cytosol] + Na+ [cytosol]. Na+/Propionate symporter (periplasm), encoded by NBPJEL_07410.
- H2O [extracellular] ⇌ H2O [cytosol]. H2Ot5, no gene assigned.
- NH3 [extracellular] ⇌ NH3 [cytosol]. Ammonia transport via diffusion, no gene assigned.
- H+ [extracellular] + Tetrathionate [extracellular] ⇌ H+ [cytosol] + Tetrathionate [cytosol]. Tetrathionate transport in via proton symport, no gene assigned.
- Acetate [extracellular] + H+ [extracellular] ⇌ Acetate [cytosol] + H+ [cytosol]. acetate reversible transport via proton symport (EC 2.A.1.13.-), no gene assigned.
- H2O [cytosol] + ATP [cytosol] + fe3 [extracellular] → ADP [cytosol] + Phosphate [cytosol] + H+ [cytosol] + fe3 [cytosol]. ATP phosphohydrolase (ferric-ion-transporting) (EC 3.6.3.30, 7.2.2.e), no gene assigned.
- O2 [extracellular] → O2 [cytosol]. O2 transport via diffusion, no gene assigned.
- CO2 [extracellular] ⇌ CO2 [cytosol]. CO2 transporter via diffusion, no gene assigned.
- Ethanol [cytosol] ⇌ Ethanol [extracellular]. ethanol transport via diffusion (extracellular to periplasm), no gene assigned.
- Acetaldehyde [cytosol] ⇌ Acetaldehyde [extracellular]. acetaldehyde transport via diffusion (extracellular to periplasm), no gene assigned.
- H2 [cytosol] ⇌ H2 [extracellular]. hydrogen transport via diffusion (extracellular to periplasm), no gene assigned.
- Nitrous oxide [cytosol] ⇌ Nitrous oxide [extracellular]. nitrious oxide transport via diffusion (extracellular to periplasm), no gene assigned.
- H+ [extracellular] + D-Lactate [extracellular] ⇌ H+ [cytosol] + D-Lactate [cytosol]. D-lactate transport via proton symport (periplasm), no gene assigned.
- (R)-1,2-Propanediol [cytosol] ⇌ (R)-1,2-Propanediol [extracellular]. (R)-Propane-1,2-diol transport via diffusion (extracellular to periplasm), no gene assigned.
- H2S [cytosol] ⇌ H2S [extracellular]. h2s transport (periplasm), no gene assigned.
- Sulfite [cytosol] ⇌ Sulfite [extracellular]. sulfite transport via diffusion (extracellular to periplasm), no gene assigned.
- H2S2O3 [cytosol] ⇌ H2S2O3 [extracellular]. thiosulfate transport via diffusion (extracellular to periplasm), no gene assigned.
- H2O [cytosol] + ATP [cytosol] + Spermidine [extracellular] → ADP [cytosol] + Phosphate [cytosol] + H+ [cytosol] + Spermidine [cytosol]. spermidine transport via ABC system (EC 3.6.3.31), no gene assigned.
- H2O [cytosol] + ATP [cytosol] + L-Cysteine [extracellular] → ADP [cytosol] + Phosphate [cytosol] + H+ [cytosol] + L-Cysteine [cytosol]. ATP phosphohydrolase (polar-amino-acid-importing) (EC 3.6.3.21), no gene assigned.
- H+ [extracellular] + Folate [extracellular] → H+ [cytosol] + Folate [cytosol]. folate transport via proton simport, no gene assigned.
- Succinate [extracellular] + H+ [extracellular] ⇌ Succinate [cytosol] + H+ [cytosol]. Transport of succinate, extracellular (EC 2.A.56.-.-), encoded by NBPJEL_01100.
- Succinate [cytosol] + 3 H+ [cytosol] → Succinate [extracellular] + 3 H+ [extracellular]. Succintate transport via proton symport (3 H), encoded by NBPJEL_01100.
- H2O [cytosol] + ATP [cytosol] + Cu2+ [extracellular] → ADP [cytosol] + Phosphate [cytosol] + Cu2+ [cytosol] + H+ [cytosol]. Copper transport via ABC system, encoded by NBPJEL_06440 or NBPJEL_06770 or NBPJEL_09150 or NBPJEL_09630.
- H2O [cytosol] + ATP [cytosol] + Cu2+ [cytosol] → ADP [cytosol] + Phosphate [cytosol] + Cu2+ [extracellular] + H+ [cytosol]. Copper-transporting ATPase (EC 3.6.3.-, 3.6.3.4, 3.A.3.-.-), encoded by NBPJEL_06440 or NBPJEL_06770 or NBPJEL_09150 or NBPJEL_09630.
- H2O [cytosol] + ATP [cytosol] + Fe2+ [extracellular] → ADP [cytosol] + Phosphate [cytosol] + H+ [cytosol] + Fe2+ [cytosol]. iron (II) transport via ABC system, encoded by NBPJEL_06455.
- Fe2+ [cytosol] ⇌ Fe2+ [extracellular]. iron (II) transport via diffusion (extracellular to periplasm), encoded by NBPJEL_06455 or NBPJEL_06455.
- L-Aspartate [extracellular] + H+ [extracellular] ⇌ L-Aspartate [cytosol] + H+ [cytosol]. Aspartate-H+ symport, encoded by NBPJEL_08745.
- L-Aspartate [cytosol] + 3 H+ [cytosol] → L-Aspartate [extracellular] + 3 H+ [extracellular]. L-asparate transport via proton symport (3 H), encoded by NBPJEL_01100.
- 0.5 O2 [cytosol] + 4 H+ [cytosol] + cytochrome-bd-red [cytosol] → H2O [cytosol] + 2 H+ [extracellular] + cytochrome-bd-ox [cytosol]. cytochrome-bd oxidase (2 protons translocated), encoded by NBPJEL_07245 and NBPJEL_07250.
- Ubiquinol-8 [cytosol] + cytochrome-bd-ox [cytosol] → 2 H+ [extracellular] + Ubiquinone-8 [cytosol] + cytochrome-bd-red [cytosol]. cytochrome-bd reductase (ubiquinol: 2 protons), encoded by NBPJEL_07245 and NBPJEL_07250.
- Menaquinol 8 [cytosol] + cytochrome-bd-ox [cytosol] → 2 H+ [extracellular] + Menaquinone 8 [cytosol] + cytochrome-bd-red [cytosol]. cytochrome-bd reductase (menaquinol: 2 protons), encoded by NBPJEL_07245 and NBPJEL_07250.
- Formate [cytosol] + Oxalate [extracellular] ⇌ Formate [extracellular] + Oxalate [cytosol]. TRANS-RXN-213.ce, encoded by NBPJEL_03590.
- Formate [extracellular] + H+ [extracellular] ⇌ Formate [cytosol] + H+ [cytosol]. formate transport in via proton symport, no gene assigned.
- H+ [cytosol] + 2 Cl- [extracellular] ⇌ H+ [extracellular] + 2 Cl- [cytosol]. Chloride/proton antiport, encoded by NBPJEL_09585.
- Cl- [cytosol] → Cl- [extracellular]. chloride (Cl-1) transport via diffusion (extracellular to periplasm), encoded by NBPJEL_06170.

Subsystem: Transport